A KEGG organism pathway
Organism: Sphingopyxis sp. USTB-05 (Prokaryotes > Bacteria > Alphaproteobacteria > Sphingopyxis)
The steps and any description are KEGG's general ones. This genome's genes are matched to them by orthology.

## Reactions
* L-Glutamate => L-Glutamyl 5-phosphate. ATP + L-Glutamate <=> ADP + L-Glutamyl 5-phosphate (R00239, EC 2.7.2.11). Catalysed by glutamate 5-kinase: proB (KEC45_01110).
* L-Glutamyl 5-phosphate => L-Glutamate 5-semialdehyde. L-Glutamate 5-semialdehyde + Orthophosphate + NADP+ <=> L-Glutamyl 5-phosphate + NADPH + H+ (R03313, EC 1.2.1.41). Catalysed by glutamate-5-semialdehyde dehydrogenase: KEC45_15375.

## Compounds on the reference map, across all species
CoA; L-Glutamate; Malonyl-CoA; L-Proline; Pantetheine; Pantetheine 4'-phosphate; L-Glutamate 5-semialdehyde; L-Glutamyl 5-phosphate; (S)-1-Pyrroline-5-carboxylate; Thienamycin; (5R)-Carbapen-2-em-3-carboxylate; Epithienamycin E; (2S,5S)-trans-Carboxymethylproline; (3S,5S)-Carbapenam-3-carboxylic acid; 8-Dehydroxythienamycin; Northienamycin; PS-5; OA-6129 B1; OA-6129 B2; N-Acetylthienamycin; Epithienamycin F; OA-6129 A; OA-6129 C; MM 4550; Deacetylepithienamycin F; C20818; C20819; 2,3-Dihydrothienamycin; C20821; C20822; C20823; (2R,3R,5R)-2-(S-Pantetheinyl)-carbapenam-3-carboxylate; (2R,3R,5S,6R)-6-(Methyl)-2-(S-pantetheinyl)-carbapenam-3-carboxylate; (2R,3R,5S,6R)-6-(Ethyl)-2-(S-pantetheinyl)-carbapenam-3-carboxylate; 6-Desethyl-OA-6129 A; C23073

Name of this pathway: Carbapenem biosynthesis - Sphingopyxis sp. USTB-05
KEGG pathway spus00332
Class: Metabolism > Biosynthesis of other secondary metabolites

Carbapenems are broad-spectrum beta-lactam antibiotics, which are often considered as the antibiotics of last resort. A naturally occurring carbapenem, thienamycin, was first discovered in Streptomyces cattleya. This diagram shows how a simple carbapenem, carbapenem-3-carboxylate, is synthesized from malonyl-CoA and pyrroline-5-carboxylate. For structurally complex carbapenems, such as thienamycin, olivanic acid, epi-thienamycin and carbapenems of the OA-6129 group, uncertainty remains about the mechanism and timing for the inversion of the C-5 carbapenam bridgehead, the desaturation of the C-2/C-3 bond and the attachment of the C-2 and C-6 side chains.

## Related pathways
* Arginine and proline metabolism
